AGORA2 Stenotrophomonas maltophilia K279a: Terpenoid backbone biosynthesis
Organism: Stenotrophomonas maltophilia K279a
21 reactions and 17 genes.

1. 1-deoxy-D-xylulose 5-phosphate synthase, EC 4.1.3.37
   Glyceraldehyde 3-phosphate + H+ + Pyruvate -> CO2 + 1-deoxy-D-xylulose 5-phosphate  (cytosol)
   Genes: 522373.3.3144.peg
   MetaNetX MNXR55306

2. 1-deoxy-D-xylulose reductoisomerase, reversible, EC 1.1.1.267
   1-deoxy-D-xylulose 5-phosphate + H+ + NADPH <-> 2-C-methyl-D-erythritol 4-phosphate + NADP+  (cytosol)
   Genes: SMLT_RS07195 or K7574_RS06675
   MetaNetX MNXR1818

3. 2-C-methyl-D-erythritol 4-phosphate cytidylyltransferase, EC 2.7.7.60
   2-C-methyl-D-erythritol 4-phosphate + CTP + H+ -> 4-(cytidine 5-diphospho)-2-C-methyl-D-erythritol + Diphosphate  (cytosol)
   Genes: SMLT_RS08270 or ispD
   MetaNetX MNXR69431

4. 4-(cytidine 5-diphospho)-2-C-methyl-D-erythritol kinase, EC 2.7.1.148
   4-(cytidine 5-diphospho)-2-C-methyl-D-erythritol + ATP -> 2-phospho-4-(cytidine 5-diphospho)-2-C-methyl-D-erythritol + ADP + H+  (cytosol)
   Genes: SMLT_RS04170
   MetaNetX MNXR1102

5. 2-C-methyl-D-erythritol 2,4-cyclodiphosphate synthase, EC 4.6.1.12
   2-phospho-4-(cytidine 5-diphospho)-2-C-methyl-D-erythritol -> 2-C-methyl-D-erythritol 2,4-cyclodiphosphate + CMP  (cytosol)
   Genes: ispF or SMLT_RS08275
   MetaNetX MNXR3474

6. 2C-methyl-D-erythritol 2,4 cyclodiphosphate dehydratase, EC 1.17.7.1
   2-C-methyl-D-erythritol 2,4-cyclodiphosphate + NADH -> 1-hydroxy-2-methyl-2-(E)-butenyl 4-diphosphate + H2O + NAD+  (cytosol)
   Genes: SMLT_RS08620
   MetaNetX MNXR55700

7. 1-hydroxy-2-methyl-2-(E)-butenyl 4-diphosphate reductase (dmpp), EC 1.17.1.2
   1-hydroxy-2-methyl-2-(E)-butenyl 4-diphosphate + H+ + NADH -> Dimethylallyl diphosphate + H2O + NAD+  (cytosol)
   Genes: ispH or SMLT_RS06445
   MetaNetX MNXR68731

8. Dimethylallyl-diphosphate:aspulvinone-E dimethylallyltransferase
   Aspulvinone E + 2 Dimethylallyl diphosphate <-> Aspulvinone H + 2 Diphosphate  (cytosol)
   Genes: SMLT_RS21010

9. 4-hydroxy-3-methylbut-2-enyl diphosphate reductase (NADP), reversible, EC 1.17.1.2
   1-hydroxy-2-methyl-2-(E)-butenyl 4-diphosphate + H+ + NADPH <-> Dimethylallyl diphosphate + H2O + NADP+  (cytosol)
   Genes: SMLT_RS06445 or ispH
   MetaNetX MNXR71767

10. dimethylallyl-diphosphate:leachianone-G 2-dimethylallyltransferase
   Dimethylallyl diphosphate + Leachianone G <-> Diphosphate + Sophoraflavanone G  (cytosol)
   Genes: SMLT_RS08350

11. 1-hydroxy-2-methyl-2-(E)-butenyl 4-diphosphate reductase (ipdp), EC 1.17.1.2
   1-hydroxy-2-methyl-2-(E)-butenyl 4-diphosphate + H+ + NADH -> H2O + Isopentenyl diphosphate + NAD+  (cytosol)
   Genes: ispH or SMLT_RS06445
   MetaNetX MNXR55660

12. geranylgeranyltranstransferase, EC 2.5.1.81
   2-trans,6-trans,10-trans-geranylgeranyl diphosphate(3-) + Isopentenyl diphosphate -> all-trans-Pentaprenyl diphosphate + Diphosphate  (cytosol)
   Genes: SMLT_RS05690
   MetaNetX MNXR71442

13. trans-pentaprenyltranstransferase, EC 2.5.1.90
   Isopentenyl diphosphate + all-trans-Pentaprenyl diphosphate -> all-trans-Hexaprenyl diphosphate + Diphosphate  (cytosol)
   Genes: SMLT_RS05690
   MetaNetX MNXR74519

14. trans-hexaprenyltranstransferase, EC 2.5.1.30
   all-trans-Hexaprenyl diphosphate + Isopentenyl diphosphate -> all-trans-Heptaprenyl diphosphate + Diphosphate  (cytosol)
   Genes: SMLT_RS05690
   MetaNetX MNXR69238

15. all-trans-Heptaprenyltransferase, EC 2.5.1.90
   all-trans-Heptaprenyl diphosphate + Isopentenyl diphosphate -> all-trans-Octaprenyl diphosphate + Diphosphate  (cytosol)
   Genes: SMLT_RS05690
   MetaNetX MNXR74518

16. isopentenyl-diphosphateNAD(P)+ oxidoreductase, EC 1.17.1.2
   1-hydroxy-2-methyl-2-(E)-butenyl 4-diphosphate + H+ + NADPH -> H2O + Isopentenyl diphosphate + NADP+  (cytosol)
   Genes: ispH or SMLT_RS06445
   MetaNetX MNXR57060

17. geranylgeranyltransferase, EC 2.5.1.32
   2 2-trans,6-trans,10-trans-geranylgeranyl diphosphate(3-) <-> Prephytoene diphosphate + Diphosphate  (cytosol)
   Genes: K7574_RS13935
   MetaNetX MNXR71200

18. geranylgeranyltransferase, EC 2.5.1.32
   Prephytoene diphosphate <-> Phytoene + Diphosphate  (cytosol)
   Genes: K7574_RS13935
   MetaNetX MNXR8603

19. geranylgeranyltransferase, EC 2.5.1.32
   Prephytoene diphosphate <-> 15-cis-Phytoene + Diphosphate  (cytosol)
   Genes: K7574_RS13935
   MetaNetX MNXR15602

20. S-prenyl-L-cysteine:oxygen oxidoreductase
   H2O + O2 + Prenyl-L-cysteine -> L-cysteine + Hydrogen peroxide + Prenal  (cytosol)
   Genes: WP_012479042.1 or WP_044571194.1

21. solanesyl-diphosphate:4-hydroxybenzoate nonaprenyltransferase
   4-hydroxybenzoate + all-trans-Nonaprenyl diphosphate; solanesyl diphosphate <-> Nonaprenyl-4-hydroxybenzoate + Diphosphate  (cytosol)
   Genes: SMLT_RS21010

Genes: SMLT_RS04170, SMLT_RS21010, ispH, SMLT_RS06445, SMLT_RS07195, K7574_RS06675, 522373.3.3144.peg, K7574_RS13935, SMLT_RS05690, SMLT_RS08350, SMLT_RS08620, ispF, SMLT_RS08275, SMLT_RS08270, ispD, WP_012479042.1, WP_044571194.1